One subsystem of output_orthofinder_from_LF82 (PaulineGHG/aucomana), a genome-scale metabolic model of an organism or community that the file does not name: 4 reactions and 5 genes.

reaction | equation | compartment | EC | gene rule | PMID
Isochorismate synthase entC | chorismate ⇌ isochorismate | cytosol | - | (ECIAI1_2343) or (ECIAI1_0577) | -
O-succinylbenzoate synthase | (1R,6R)-6-hydroxy-2-succinylcyclohexa-2,4-diene-1-carboxylate → 2-succinylbenzoate + H2O | cytosol | - | ECIAI1_2339 | -
2-succinylbenzoate--CoA ligase | 2-succinylbenzoate + CoA + ATP → 4-(2'-carboxyphenyl)-4-oxobutyryl-CoA + AMP + diphosphate | cytosol | - | ECIAI1_2338 | -
Naphthoate synthase | H+ + 4-(2'-carboxyphenyl)-4-oxobutyryl-CoA → 1,4-dihydroxy-2-naphthoyl-CoA + H2O | cytosol | - | ECIAI1_2340 | -

Subsystem: 2-carboxy-1,4-naphthoquinol biosynthesis